Model Exported from COBRA Toolbox (emilpaulitz/PCM): lipid remodeling, cold stress
Organism: an organism or community that the file does not name
5 reactions.

- [FA0706] 16:0-acp [Hexadecanoyl-[acyl-carrier-protein]] [chloroplast] + [GL0201] DG(16:0/16:0) [chloroplastMembrane] → holo-[acyl-carrier-protein] [chloroplast] + [GL0301] TG(16:0/16:0/16:0) [plastoglobuli]. phytyl ester synthase (EC 2.3.1.-), no gene assigned.
- [FA0705] CoA 18:3(9Z,12Z,15Z) [Linolenoyl-CoA] [chloroplastMembrane] + [GL0201] DG(18:1(9Z)/16:0), prokaryotic [chloroplastMembrane] → CoA [chloroplast] + [GL0301] TG(16:0_18:1(9Z)_18:3(9Z,12Z,15Z)) [plastoglobuli]. phytyl ester synthase (EC 2.3.1.-), no gene assigned.
- [FA0706] 18:0-acp [Stearoyl-(acyl-carrier-protein)] [chloroplast] + [GL0201] DG(18:2(9Z,12Z)/18:2(9Z,12Z)) [chloroplastMembrane] → holo-[acyl-carrier-protein] [chloroplast] + [GL0301] TG(18:2(9Z,12Z)/18:2(9Z,12Z)/18:0) [plastoglobuli]. phytyl ester synthase (EC 2.3.1.-), no gene assigned.
- [FA0706] 18:1(9Z)-acp [Oleoyl-(acyl-carrier-protein)] [chloroplast] + [GL0201] DG(16:0/16:0) [chloroplastMembrane] → holo-[acyl-carrier-protein] [chloroplast] + [GL0301] TG(16:0_16:0_18:1(9Z)) [plastoglobuli]. phytyl ester synthase (EC 2.3.1.-), no gene assigned.
- [GL0501] MGDG(18:2(9Z,12Z)_18:3(9Z,12Z,15Z)) + [GL0501] MGDG(16:0/18:2(9Z,12Z)), eukaryotic → [GL0501] DGDG(18:2(9Z,12Z)_18:3(9Z,12Z,15Z)) + [GL0201] DG(16:0/18:2(9Z,12Z)), eukaryotic in the chloroplastMembrane. galactolipid galactosyltransferase (EC 2.4.1.184), no gene assigned.